One subsystem of ecoli_k12 (kshitijtandon/fisabio-gapseq-workshop), a genome-scale metabolic model of an organism or community that the file does not name: 3 reactions and 4 genes.

- PPi + ATP <=> ADP + Triphosphate in the cytosol. polyphosphate kinase (EC 2.7.4.1), encoded by NP_416996.1.
- H2O + Guanosine 5'-triphosphate,3'-diphosphate => Phosphate + H+ + Guanosine 3',5'-bis(diphosphate) in the cytosol. Guanosine 3'-diphosphate 5'-triphosphate 5'-phosphohydrolase (EC 3.6.1.40), encoded by NP_416997.1 or NP_417224.1 or YP_026252.1.
- Phosphate + ATP => PPi + ADP in the cytosol. polyphosphate kinase (EC 2.7.4.1), encoded by NP_416996.1.

Genes: NP_416996.1, NP_416997.1, NP_417224.1, YP_026252.1

Subsystem: polyphosphate metabolism